Gut microbiome atlas model msp_0603c: Pentose and glucuronate interconversions
Organism: Selenomonas artemidis (metagenomic species pangenome msp_0603c)
9 reactions.
The model file names no subsystems; reactions are grouped by the subsystem or pathway that their identifiers have in BiGG, VMH, KEGG or MetaCyc, so a group may be only a fragment of its pathway.

- H2O + NADP + 2,5-Dioxopentanoate => NADPH + 2-Oxoglutarate + 2 H+ in the cytosol. 2,5-dioxopentanoate:NADP+ 5-oxidoreductase (EC 1.2.1.26), no gene assigned.
- UTP + Glucose-1-phosphate <=> PPi + UDP-glucose in the cytosol. UTP:alpha-D-glucose-1-phosphate uridylyltransferase (EC 2.7.7.9), no gene assigned.
- NADP + Xylose <=> NADPH + H+ + D-Xylonolactone in the cytosol. D-xylose:NADP+ 1-oxidoreductase (EC 1.1.1.179), no gene assigned.
- Xylose <=> D-Lyxulose in the cytosol. D-Xylose ketol-isomerase (EC 5.3.1.5), no gene assigned.
- ATP + D-Lyxulose => ADP + D-Xylulose5-phosphate in the cytosol. ATP:D-xylulose 5-phosphotransferase (EC 2.7.1.17), no gene assigned.
- ATP + D-Ribulose => ADP + D-Ribulose5-phosphate in the cytosol. ATP:D-ribulose 5-phosphotransferase (EC 2.7.1.16, 2.7.1.47), no gene assigned.
- ATP + L-Lyxulose => ADP + L-Xylulose 5-phosphate in the cytosol. ATP:L-xylulose 5-phosphotransferase (EC 2.7.1.53), no gene assigned.
- ATP + L-Ribulose => ADP + L-ribulose-5-phosphate in the cytosol. ATP:L-ribulose 5-phosphotransferase (EC 2.7.1.16), no gene assigned.
- ATP + 3-Dehydro-L-gulonate => ADP + 3-keto-L-gulonate-6-phosphate in the cytosol. ATP:3-dehydro-L-gulonate 6-phosphotransferase (EC 2.7.1.53), no gene assigned.